One subsystem of Unknown_SEED_model (felipeg210303/B.-subtilis-FBA), a genome-scale metabolic model of an organism or community that the file does not name: 10 reactions and 12 genes.
The model file names no subsystems; reactions are grouped by the subsystem or pathway that their identifiers have in BiGG, VMH, KEGG or MetaCyc, so a group may be only a fragment of its pathway.

- ATP + PAN <-> ADP + 4-phosphopantothenate in the cytosol. ATP:pantothenate 4'-phosphotransferase (EC 2.7.1.33), encoded by (peg.2381) or (peg.70).
- CTP + L-Cysteine + 4-phosphopantothenate -> PPi + CMP + (R)-4'-Phosphopantothenoyl-L-cysteine in the cytosol. phosphopantothenate-cysteine ligase (EC 6.3.2.5), encoded by peg.1572.
- H+ + (R)-4'-Phosphopantothenoyl-L-cysteine -> CO2 + Phosphopantetheine in the cytosol. N-[(R)-4'-Phosphopantothenoyl]-L-cysteine carboxy-lyase (EC 4.1.1.36), encoded by peg.1572.
- ATP + Phosphopantetheine <-> PPi + Dephospho-CoA in the cytosol. ATP:pantetheine-4'-phosphate adenylyltransferase (EC 2.7.7.3), encoded by peg.1504.
- ATP + Dephospho-CoA -> ADP + CoA in the cytosol. ATP:dephospho-CoA 3'-phosphotransferase (EC 2.7.1.24), encoded by peg.2909.
- CoA + apo-ACP <-> Adenosine 3-5-bisphosphate + ACP in the cytosol. CoA:apo-[acyl-carrier-protein] pantetheinephosphotransferase (EC 2.7.8.-, 2.7.8.7), encoded by peg.462 and peg.1594.
- NADPH + H+ + ALCTT <-> NADP + 2,3-Dihydroxy-isovalerate in the cytosol. 2,3-Dihydroxy-3-methylbutanoate:NADP+ oxidoreductase (isomerizing) (EC 1.1.1.86), encoded by peg.2832.
- 2,3-Dihydroxy-isovalerate <-> H2O + 3-Methyl-2-oxobutanoate in the cytosol. 2,3-Dihydroxy-3-methylbutanoate hydro-lyase (EC 4.2.1.9), encoded by peg.2193.
- H2O + 3-Methyl-2-oxobutanoate + 5-10-Methylenetetrahydrofolate <-> Tetrahydrofolate + 2-Dehydropantoate in the cytosol. 5,10-Methylenetetrahydrofolate:3-methyl-2-oxobutanoate (EC 2.1.2.11), encoded by peg.2247.
- NADP + Pantoate <-> NADPH + H+ + 2-Dehydropantoate in the cytosol. (R)-Pantoate:NADP+ 2-oxidoreductase (EC 1.1.1.169), encoded by (peg.1513) or (peg.1446).

Subsystem: Pantothenate and CoA biosynthesis